Metabolic pathways - Methanosarcina barkeri MS (part 5 of 5)
KEGG pathway mby01100
Organism: Methanosarcina barkeri MS (Prokaryotes > Archaea > Methanobacteriota > Methanosarcina)
Derived from the reference map by orthology, which does not show that the pathway is active here.

## Further reactions
* (S)-3-Methyl-2-oxopentanoic acid <=> (S)-2-Methylbutanoyl-CoA. (S)-3-Methyl-2-oxopentanoic acid + CoA + 2 Oxidized ferredoxin <=> (S)-2-Methylbutanoyl-CoA + CO2 + 2 Reduced ferredoxin + H+ (R08567, EC 1.2.7.7). Catalysed by 2-oxoisovalerate ferredoxin oxidoreductase alpha subunit: MSBRM_2263; 2-oxoisovalerate ferredoxin oxidoreductase beta subunit: MSBRM_2262; 2-oxoisovalerate ferredoxin oxidoreductase delta subunit: MSBRM_2264.
* D-Fructose <=> D-Fructose 6-phosphate. ATP + D-Fructose <=> ADP + D-Fructose 6-phosphate (R00760, EC 2.7.1.4). Catalysed by fructokinase: MSBRM_1760.
* D-Fructose 1-phosphate <=> Glycerone phosphate. D-Fructose 1-phosphate <=> Glycerone phosphate + D-Glyceraldehyde (R02568, EC 4.1.2.13). Catalysed by fructose-bisphosphate aldolase / 6-deoxy-5-ketofructose 1-phosphate synthase: MSBRM_2208, MSBRM_2781; fructose-bisphosphate aldolase / 2-amino-3,7-dideoxy-D-threo-hept-6-ulosonate synthase: MSBRM_0075, MSBRM_0291.
* D-Fructose 1-phosphate <=> 6-Deoxy-5-ketofructose 1-phosphate. Methylglyoxal + D-Fructose 1-phosphate <=> D-Glyceraldehyde + 6-Deoxy-5-ketofructose 1-phosphate (R10050, EC 2.2.1.11). Catalysed by fructose-bisphosphate aldolase / 6-deoxy-5-ketofructose 1-phosphate synthase: MSBRM_2208, MSBRM_2781.
* beta-D-Glucose <=> beta-D-Glucose 6-phosphate. beta-D-Glucose + ADP <=> beta-D-Glucose 6-phosphate + AMP (R09086, EC 2.7.1.147). Catalysed by ADP-dependent phosphofructokinase/glucokinase: MSBRM_2497, MSBRM_2498.
* CTP <=> CMP. CTP + H2O <=> CMP + Diphosphate (R00515, EC 3.6.1.-). Catalysed by nucleoside triphosphate pyrophosphatase: MSBRM_2928.
* CMP <=> Cytidine. CMP + H2O <=> Cytidine + Orthophosphate (R00511, EC 3.1.3.5). Catalysed by 5'-nucleotidase: MSBRM_1918; 5'/3'-nucleotidase: MSBRM_3430.
* Uracil <=> Cytosine. Cytosine + H2O <=> Uracil + Ammonia (R00974, EC 3.5.4.1). Catalysed by cytosine/creatinine deaminase: MSBRM_0716.
* CMP <=> Cytidine. ATP + Cytidine <=> ADP + CMP (R00513, EC 2.7.1.213). Catalysed by nucleoside kinase: MSBRM_1434.
* CDP <=> CMP. ATP + CMP <=> ADP + CDP (R00512, EC 2.7.4.25). Catalysed by CMP/dCMP kinase: MSBRM_2585.
* dUDP <=> dUMP. ATP + dUMP <=> ADP + dUDP (R02098, EC 2.7.4.9). Catalysed by dTMP kinase: MSBRM_3353.
* dUMP <=> dCMP. dCMP + H2O <=> dUMP + Ammonia (R01663, EC 3.5.4.12). Catalysed by dCMP deaminase: MSBRM_0142.
* dUTP <=> UTP. UTP + Formate <=> dUTP + CO2 + H2O (R11635, EC 1.1.98.6). Catalysed by ribonucleoside-triphosphate reductase (formate): MSBRM_3465.
* CTP <=> dCTP. CTP + Formate <=> dCTP + CO2 + H2O (R11636, EC 1.1.98.6). Catalysed by ribonucleoside-triphosphate reductase (formate): MSBRM_3465.
* L-Lysine <=> (3S)-3,6-Diaminohexanoate (R00461, EC 5.4.3.2). Catalysed by lysine 2,3-aminomutase: MSBRM_3254.
* L-Lysine <=> (2R,3R)-3-Methylornithine (R10010, EC 5.4.99.58). Catalysed by methylornithine synthase: MSBRM_0156.
* (2R,3R)-3-Methylornithine <=> (2R,3R)-3-Methylornithinyl-N6-lysine. L-Lysine + (2R,3R)-3-Methylornithine + ATP <=> (2R,3R)-3-Methylornithinyl-N6-lysine + Products of ATP breakdown (R10011, EC 6.3.2.59). Catalysed by 3-methylornithine--L-lysine ligase: MSBRM_0157.
* (2R,3R)-3-Methylornithinyl-N6-lysine <=> (2R,3R)-3-Methylglutamyl-5-semialdehyde-N6-lysine. (2R,3R)-3-Methylornithinyl-N6-lysine + NAD+ + H2O <=> (2R,3R)-3-Methylglutamyl-5-semialdehyde-N6-lysine + Ammonia + NADH + H+ (R10012, EC 1.4.1.-). Catalysed by 3-methylornithyl-N6-L-lysine dehydrogenase: MSBRM_0158.
* L-Serine <=> 5,10-Methylenetetrahydromethanopterin. L-Serine + 5,6,7,8-Tetrahydromethanopterin <=> 5,10-Methylenetetrahydromethanopterin + Glycine + H2O (R09099, EC 2.1.2.1). Catalysed by glycine hydroxymethyltransferase: MSBRM_1006.
* Protoporphyrin <=> Magnesium protoporphyrin. ATP + Protoporphyrin + Magnesium cation + H2O <=> ADP + Orthophosphate + Magnesium protoporphyrin + 2 H+ (R03877, EC 6.6.1.1). Catalysed by magnesium chelatase subunit D: MSBRM_0660.
* Hydroxyproline <=> L-1-Pyrroline-3-hydroxy-5-carboxylate. Hydroxyproline + NAD+ <=> L-1-Pyrroline-3-hydroxy-5-carboxylate + NADH + H+ (R03291, EC 1.5.1.2). Catalysed by pyrroline-5-carboxylate reductase: MSBRM_3050.
* Hydroxyproline <=> L-1-Pyrroline-3-hydroxy-5-carboxylate. Hydroxyproline + NADP+ <=> L-1-Pyrroline-3-hydroxy-5-carboxylate + NADPH + H+ (R03293, EC 1.5.1.2). Catalysed by pyrroline-5-carboxylate reductase: MSBRM_3050.
* alpha-D-Ribose 1-phosphate <=> D-Ribose 5-phosphate (R01057, EC 5.4.2.2). Catalysed by phosphomannomutase / phosphoglucomutase: MSBRM_0324, MSBRM_2207.
* UMP <=> UTP. UTP + H2O <=> UMP + Diphosphate (R00662, EC 3.6.1.-). Catalysed by nucleoside triphosphate pyrophosphatase: MSBRM_2928.
* UMP <=> Uridine. UMP + H2O <=> Uridine + Orthophosphate (R00963, EC 3.1.3.5). Catalysed by 5'-nucleotidase: MSBRM_1918; 5'/3'-nucleotidase: MSBRM_3430.
* Riboflavin <=> FMN. CTP + Riboflavin <=> CDP + FMN (R08574, EC 2.7.1.161). Catalysed by riboflavin kinase, archaea type: MSBRM_0443.
* Thiamin diphosphate <=> Thiamin monophosphate. Thiamin diphosphate + H2O <=> Thiamin monophosphate + Orthophosphate (R00615, EC 3.6.1.15, 3.6.1.-). Catalysed by nucleoside-triphosphatase: MSBRM_1532; ribosome biogenesis GTPase / thiamine phosphate phosphatase: MSBRM_1373.
* Thiamin diphosphate <=> Thiamin triphosphate. Thiamin diphosphate + ADP <=> Thiamin triphosphate + AMP (R11319, EC 2.7.4.3). Catalysed by adenylate kinase: MSBRM_2589.
* Inositol 1-phosphate <=> myo-Inositol. Inositol 1-phosphate + H2O <=> myo-Inositol + Orthophosphate (R01185, EC 3.1.3.25). Catalysed by myo-inositol-1(or 4)-monophosphatase: MSBRM_2241.
* Menaquinone <=> Menaquinol. Menaquinone + H+ + NADH <=> Menaquinol + NAD+ (R02964, EC 1.6.5.2). Catalysed by NAD(P)H dehydrogenase (quinone): MSBRM_0230, MSBRM_0244; NAD(P)H dehydrogenase (quinone): MSBRM_0758.
* Links Ubiquinol and Ubiquinone. 2 Ubiquinol + Oxygen + 4 H+ <=> 2 Ubiquinone + 2 H2O + 4 H+ (R11325, EC 7.1.1.7). Catalysed by cytochrome bd ubiquinol oxidase subunit I: MSBRM_2628; cytochrome bd ubiquinol oxidase subunit II: MSBRM_2627.
* L-Aspartate 4-semialdehyde <=> L-Homocysteine. Hydrogen sulfide + L-Aspartate 4-semialdehyde + 2 Reduced ferredoxin + 2 H+ <=> L-Homocysteine + H2O + 2 Oxidized ferredoxin (R12505, EC 2.8.1.16). Catalysed by L-aspartate semialdehyde sulfurtransferase: MSBRM_2423; L-aspartate semialdehyde sulfurtransferase ferredoxin: MSBRM_2422.
* Undecaprenyl-diphospho-N-acetylmuramoyl-L-alanyl-D-glutamyl-meso-2,6-diaminopimeloyl-D-alanyl-D-alanine <=> Undecaprenyl-diphospho-N-acetylmuramoyl-(N-acetylglucosamine)-L-alanyl-D-glutamyl-meso-2,6-diaminopimeloyl-D-alanyl-D-alanine. Undecaprenyl-diphospho-N-acetylmuramoyl-L-alanyl-D-glutamyl-meso-2,6-diaminopimeloyl-D-alanyl-D-alanine + UDP-N-acetyl-alpha-D-glucosamine <=> Undecaprenyl-diphospho-N-acetylmuramoyl-(N-acetylglucosamine)-L-alanyl-D-glutamyl-meso-2,6-diaminopimeloyl-D-alanyl-D-alanine + UDP (R05032, EC 2.4.1.227). Catalysed by UDP-N-acetylglucosamine--N-acetylmuramyl-(pentapeptide) pyrophosphoryl-undecaprenol N-acetylglucosamine transferase: MSBRM_2493.
* 2,5-Dioxopentanoate <=> 2-Oxoglutarate. 2,5-Dioxopentanoate + NAD+ + H2O <=> 2-Oxoglutarate + NADH + H+ (R11768, EC 1.2.1.-). Catalysed by alpha-ketoglutaric semialdehyde dehydrogenase: MSBRM_1238.
* Adenosyl cobyrinate hexaamide <=> Adenosyl cobinamide. Adenosyl cobyrinate hexaamide + (R)-1-Aminopropan-2-ol <=> Adenosyl cobinamide + H2O (R05226, EC 3.5.1.90). Catalysed by adenosylcobinamide hydrolase: MSBRM_1999.
* Indolepyruvate <=> Indole-3-acetaldehyde. Indolepyruvate <=> Indole-3-acetaldehyde + CO2 (R01974, EC 4.1.1.74). Catalysed by indolepyruvate decarboxylase: MSBRM_0475.
* Phenylacetyl-CoA <=> Phenylacetic acid. Phenylacetyl-CoA + H2O <=> Phenylacetic acid + CoA (R09840, EC 3.1.2.-). Catalysed by acyl-CoA thioesterase: MSBRM_2920.
* Formylanthranilate <=> Anthranilate. Formylanthranilate + H2O <=> Formate + Anthranilate (R00988, EC 3.5.1.9). Catalysed by arylformamidase: MSBRM_2705.
* 3-Hydroxyanthranilate <=> Cinnavalininate. 2 3-Hydroxyanthranilate + 4 Oxygen <=> Cinnavalininate + 2 Superoxide + 2 Hydrogen peroxide + 2 H+ (R02670, EC 1.11.1.21). Catalysed by catalase-peroxidase: MSBRM_0618.
* Nicotinate D-ribonucleotide <=> Nicotinate. Nicotinate D-ribonucleotide + Diphosphate + ADP + Orthophosphate <=> Nicotinate + 5-Phospho-alpha-D-ribose 1-diphosphate + ATP + H2O + H+ (R01724, EC 6.3.4.21). Catalysed by nicotinate phosphoribosyltransferase: MSBRM_1184.
* Nicotinate D-ribonucleotide <=> Deamino-NAD+. Deamino-NAD+ + H2O <=> AMP + Nicotinate D-ribonucleotide (R03004, EC 3.6.1.22). Catalysed by NAD+ diphosphatase: MSBRM_1985.
* Nicotinate D-ribonucleotide <=> Nicotinate D-ribonucleoside. Nicotinate D-ribonucleotide + H2O <=> Nicotinate D-ribonucleoside + Orthophosphate (R03346, EC 3.1.3.5). Catalysed by 5'-nucleotidase: MSBRM_1918; 5'/3'-nucleotidase: MSBRM_3430.
* NAD+ <=> NADP+. ATP + NAD+ <=> ADP + NADP+ (R00104, EC 2.7.1.23). Catalysed by NAD+ kinase: MSBRM_2240.
* dGDP <=> dGTP. dGTP + Pyruvate <=> dGDP + Phosphoenolpyruvate (R01858, EC 2.7.1.40). Catalysed by pyruvate kinase: MSBRM_2782.
* dCDP <=> dCMP. ATP + dCMP <=> ADP + dCDP (R01665, EC 2.7.4.25). Catalysed by CMP/dCMP kinase: MSBRM_2585.
* 4-Methyl-2-oxopentanoate <=> 3-Methylbutanoyl-CoA. 4-Methyl-2-oxopentanoate + CoA + 2 Oxidized ferredoxin <=> 3-Methylbutanoyl-CoA + CO2 + 2 Reduced ferredoxin + H+ (R08566, EC 1.2.7.7). Catalysed by 2-oxoisovalerate ferredoxin oxidoreductase alpha subunit: MSBRM_2263; 2-oxoisovalerate ferredoxin oxidoreductase beta subunit: MSBRM_2262; 2-oxoisovalerate ferredoxin oxidoreductase delta subunit: MSBRM_2264.
* L-Alanine <=> Pyruvate. L-Alanine + NAD+ + H2O <=> Pyruvate + Ammonia + NADH + H+ (R00396, EC 1.4.1.1). Catalysed by alanine dehydrogenase: MSBRM_1785.
* Formylmethanofuran <=> Formate. Formylmethanofuran + H2O <=> Formate + Methanofuran (R08060, EC 1.2.7.12). Catalysed by formylmethanofuran dehydrogenase subunit A: MSBRM_0391, MSBRM_0640, MSBRM_0648; formylmethanofuran dehydrogenase subunit B: MSBRM_0394, MSBRM_0643, MSBRM_0647, MSBRM_1480, MSBRM_2897; formylmethanofuran dehydrogenase subunit C: MSBRM_0392, MSBRM_0641, MSBRM_0649; formylmethanofuran dehydrogenase subunit D: MSBRM_0393, MSBRM_0642, MSBRM_0646, MSBRM_1479; 4Fe-4S ferredoxin: MSBRM_0390, MSBRM_0639, MSBRM_1493; 4Fe-4S ferredoxin: MSBRM_1481; formylmethanofuran dehydrogenase subunit E: MSBRM_0389, MSBRM_0520.
* Formate <=> CO2. Formate + Coenzyme F420 <=> CO2 + Reduced coenzyme F420 (R10797, EC 1.17.98.3). Catalysed by formate dehydrogenase (coenzyme F420) beta subunit: MSBRM_2895; formate dehydrogenase (coenzyme F420) alpha subunit: MSBRM_2896.
* Links Coenzyme M + 5-Methyl-H4SPT and 2-(Methylthio)ethanesulfonate + Tetrahydrosarcinapterin. 5-Methyl-H4SPT + Coenzyme M + 2 Sodium cation(side 1) <=> Tetrahydrosarcinapterin + 2-(Methylthio)ethanesulfonate + 2 Sodium cation(side 2) (R12291, EC 7.2.1.4). Catalysed by tetrahydromethanopterin S-methyltransferase subunit A: MSBRM_0356, MSBRM_0612, MSBRM_2435, MSBRM_2967; tetrahydromethanopterin S-methyltransferase subunit B: MSBRM_0357; tetrahydromethanopterin S-methyltransferase subunit C: MSBRM_0358; tetrahydromethanopterin S-methyltransferase subunit D: MSBRM_0359; tetrahydromethanopterin S-methyltransferase subunit E: MSBRM_0360; tetrahydromethanopterin S-methyltransferase subunit F: MSBRM_0355; tetrahydromethanopterin S-methyltransferase subunit G: MSBRM_0354; tetrahydromethanopterin S-methyltransferase subunit H: MSBRM_0353, MSBRM_2436.
* L-Citrulline <=> L-Arginine. L-Arginine + H2O <=> L-Citrulline + Ammonia (R00552, EC 3.5.3.6). Catalysed by arginine deiminase: MSBRM_2986.
* Indole <=> L-Tryptophan. L-Serine + Indole <=> L-Tryptophan + H2O (R00674, EC 4.2.1.20). Catalysed by tryptophan synthase alpha chain: MSBRM_1953; tryptophan synthase beta chain: MSBRM_1954; tryptophan synthase beta chain: MSBRM_1278.
* O-Phospho-L-serine <=> L-Cysteine. O-Phospho-L-serine + Hydrogen sulfide <=> L-Cysteine + Orthophosphate (R07274, EC 2.5.1.47). Catalysed by cysteine synthase: MSBRM_1251.
* dTTP <=> dTMP. dTTP + H2O <=> dTMP + Diphosphate (R11323, EC 3.6.1.-). Catalysed by nucleoside triphosphate pyrophosphatase: MSBRM_2928.
* Thymidine <=> dTMP. dTMP + H2O <=> Thymidine + Orthophosphate (R01569, EC 3.1.3.5). Catalysed by 5'-nucleotidase: MSBRM_1918; 5'/3'-nucleotidase: MSBRM_3430.
* Biotin <=> Biotinyl-5'-AMP. ATP + Biotin <=> Diphosphate + Biotinyl-5'-AMP (R01074, EC 6.3.4.15). Catalysed by BirA family transcriptional regulator, biotin operon repressor / biotin---[acetyl-CoA-carboxylase] ligase: MSBRM_2870.
* Biotinyl-5'-AMP <=> Holo-[carboxylase]. Biotinyl-5'-AMP + Apo-[carboxylase] <=> AMP + Holo-[carboxylase] (R05145, EC 6.3.4.15). Catalysed by BirA family transcriptional regulator, biotin operon repressor / biotin---[acetyl-CoA-carboxylase] ligase: MSBRM_2870.
* HCO3- <=> CO2. HCO3- + H+ <=> CO2 + H2O (R10092, EC 4.2.1.1). Catalysed by carbonic anhydrase: MSBRM_1182; carbonic anhydrase: MSBRM_2552.
* Starch <=> Dextrin. Starch <=> Dextrin + Maltose (R02112, EC 3.2.1.1). Catalysed by alpha-amylase: MSBRM_3105; alpha-amylase: MSBRM_3106.
* Maltodextrin <=> Maltose. Maltodextrin + H2O <=> Maltose (R11262, EC 3.2.1.1). Catalysed by alpha-amylase: MSBRM_3105; alpha-amylase: MSBRM_3106.
* S-Adenosyl-L-homocysteine <=> S-Inosyl-L-homocysteine. S-Adenosyl-L-homocysteine + H2O <=> S-Inosyl-L-homocysteine + Ammonia (R00193, EC 3.5.4.28). Catalysed by 5-methylthioadenosine/S-adenosylhomocysteine deaminase: MSBRM_2087.
* S-Inosyl-L-homocysteine <=> L-Homocysteine. S-Inosyl-L-homocysteine + H2O <=> Inosine + L-Homocysteine (R12588, EC 3.13.1.9). Catalysed by S-inosyl-L-homocysteine hydrolase: MSBRM_2086.
* Reduced FMN <=> Prenylated FMNH2. Dimethylallyl phosphate + Reduced FMN <=> Prenylated FMNH2 + Orthophosphate (R11225, EC 2.5.1.129). Catalysed by flavin prenyltransferase: MSBRM_0536.
* 5,6,7,8-Tetrahydromethanopterin + Formaldehyde <=> 5,10-Methylenetetrahydromethanopterin. 5,6,7,8-Tetrahydromethanopterin + Formaldehyde <=> 5,10-Methylenetetrahydromethanopterin + H2O (R08058, EC 4.2.1.147). Catalysed by 5,6,7,8-tetrahydromethanopterin hydro-lyase: MSBRM_2444; bifunctional enzyme Fae/Hps: MSBRM_0067.
* Molybdoenzyme molybdenum cofactor <=> Guanylyl molybdenum cofactor. Molybdoenzyme molybdenum cofactor + GTP <=> Guanylyl molybdenum cofactor + Diphosphate (R11581, EC 2.7.7.77). Catalysed by molybdenum cofactor guanylyltransferase: MSBRM_2228.
* 5-Oxoproline <=> L-Glutamate. ATP + 5-Oxoproline + 2 H2O <=> ADP + Orthophosphate + L-Glutamate (R00251, EC 3.5.2.9). Catalysed by 5-oxoprolinase (ATP-hydrolysing): MSBRM_1904.
* Propanoate <=> Propanoyl-CoA. ATP + Propanoate + CoA <=> ADP + Orthophosphate + Propanoyl-CoA (R00920, EC 6.2.1.13). Catalysed by acetate---CoA ligase (ADP-forming) subunit alpha: MSBRM_0915; acetate---CoA ligase (ADP-forming) subunit beta: MSBRM_2523.
* Propanoate <=> Propanoyl-CoA. ATP + Propanoate + CoA <=> AMP + Diphosphate + Propanoyl-CoA (R00925, EC 6.2.1.1). Catalysed by acetyl-CoA synthetase: MSBRM_2266.
* Propanoate <=> Propanoyl phosphate. ATP + Propanoate <=> ADP + Propanoyl phosphate (R01353, EC 2.7.2.1). Catalysed by acetate kinase: MSBRM_2524.
* myo-Inositol 4-phosphate <=> myo-Inositol. myo-Inositol 4-phosphate + H2O <=> myo-Inositol + Orthophosphate (R01186, EC 3.1.3.25). Catalysed by myo-inositol-1(or 4)-monophosphatase: MSBRM_2241.
* 5-Hydroxy-N-formylkynurenine <=> 5-Hydroxykynurenine. 5-Hydroxy-N-formylkynurenine + H2O <=> 5-Hydroxykynurenine + Formate (R04911, EC 3.5.1.9). Catalysed by arylformamidase: MSBRM_2705.
* 3,4-Dihydroxymandelaldehyde <=> 3,4-Dihydroxyphenylethyleneglycol. 3,4-Dihydroxyphenylethyleneglycol + NAD+ <=> 3,4-Dihydroxymandelaldehyde + NADH + H+ (R04880, EC 1.1.1.1). Catalysed by alcohol dehydrogenase: MSBRM_1666.
* Creatinine <=> N-Methylhydantoin. Creatinine + H2O <=> N-Methylhydantoin + Ammonia (R02922, EC 3.5.4.21). Catalysed by cytosine/creatinine deaminase: MSBRM_0716.
* D-Glucose 6-phosphate <=> D-Fructose 6-phosphate (R00771, EC 5.3.1.9). Catalysed by glucose-6-phosphate isomerase, archaeal: MSBRM_2944.
* D-Glucose 6-phosphate <=> 1D-myo-Inositol 3-phosphate (R07324, EC 5.5.1.4). Catalysed by myo-inositol-1-phosphate synthase: MSBRM_3462.
* Cys-Gly <=> Glycine + L-Cysteine. Cys-Gly + H2O <=> L-Cysteine + Glycine (R00899, EC 3.4.11.2, 3.4.13.-). Catalysed by aminopeptidase N: MSBRM_2452; dipeptidase D: MSBRM_1328, MSBRM_1945.
* R-S-Cysteinylglycine <=> S-Substituted L-cysteine. R-S-Cysteinylglycine + H2O <=> S-Substituted L-cysteine + Glycine (R04951, EC 3.4.11.2, 3.4.13.-). Catalysed by aminopeptidase N: MSBRM_2452; dipeptidase D: MSBRM_1328, MSBRM_1945.
* Glutathione disulfide <=> Glutathione. 2 Glutathione + NADP+ <=> Glutathione disulfide + NADPH + H+ (R00115, EC 1.8.1.7). Catalysed by glutathione reductase (NADPH): MSBRM_1925.
* L-Fuculose 1-phosphate <=> Glycerone phosphate. L-Fuculose 1-phosphate <=> Glycerone phosphate + (S)-Lactaldehyde (R02262, EC 4.1.2.17). Catalysed by L-fuculose-phosphate aldolase: MSBRM_0348.
* (R)-Malate <=> Pyruvate. (R)-Malate + NAD+ <=> Pyruvate + CO2 + NADH + H+ (R00215, EC 1.1.1.83). Catalysed by tartrate dehydrogenase/decarboxylase / D-malate dehydrogenase: MSBRM_0227.
* L-Asparagine <=> L-Aspartate. ATP + L-Aspartate + L-Glutamine + H2O <=> AMP + Diphosphate + L-Asparagine + L-Glutamate (R00578, EC 6.3.5.4). Catalysed by asparagine synthase (glutamine-hydrolysing): MSBRM_0015, MSBRM_1363.
* ITP <=> IMP. ITP + H2O <=> IMP + Diphosphate (R00720, EC 3.6.1.66). Catalysed by XTP/dITP diphosphohydrolase: MSBRM_2676.
* ITP <=> IDP. ATP + IDP <=> ADP + ITP (R00722, EC 2.7.4.6). Catalysed by nucleoside-diphosphate kinase: MSBRM_1138.
* Ethanol <=> Acetaldehyde. Ethanol + NADP+ <=> Acetaldehyde + NADPH + H+ (R00746, EC 1.1.1.2). Catalysed by alcohol dehydrogenase (NADP+): MSBRM_0272.
* Ethanol <=> Acetaldehyde. Ethanol + NAD+ <=> Acetaldehyde + NADH + H+ (R00754, EC 1.1.1.1). Catalysed by alcohol dehydrogenase: MSBRM_1666.
* O-Acetyl-L-homoserine <=> L-Homocysteine. O-Acetyl-L-homoserine + Hydrogen sulfide <=> L-Homocysteine + Acetate (R01287, EC 2.5.1.49). Catalysed by O-acetylhomoserine (thiol)-lyase: MSBRM_1257.
* 5-Methylcytosine <=> Thymine. 5-Methylcytosine + H2O <=> Thymine + Ammonia (R01411, EC 3.5.4.1). Catalysed by cytosine/creatinine deaminase: MSBRM_0716.
* Cob(I)alamin <=> Cobamide coenzyme. ATP + Cob(I)alamin <=> Triphosphate + Cobamide coenzyme (R01492, EC 2.5.1.17). Catalysed by cob(I)alamin adenosyltransferase: MSBRM_0199.
* Deoxycytidine <=> dCMP. dCMP + H2O <=> Deoxycytidine + Orthophosphate (R01664, EC 3.1.3.5). Catalysed by 5'-nucleotidase: MSBRM_1918; 5'/3'-nucleotidase: MSBRM_3430.
* (R)-S-Lactoylglutathione <=> (R)-Lactate. (R)-S-Lactoylglutathione + H2O <=> Glutathione + (R)-Lactate (R01736, EC 3.1.2.6). Catalysed by hydroxyacylglutathione hydrolase: MSBRM_0060, MSBRM_1789.
* O-Acetyl-L-homoserine <=> L-Homoserine. Acetyl-CoA + L-Homoserine <=> CoA + O-Acetyl-L-homoserine (R01776, EC 2.3.1.31). Catalysed by homoserine O-acetyltransferase/O-succinyltransferase: MSBRM_1258.
* O-Acetyl-L-homoserine <=> L-Homocysteine. O-Acetyl-L-homoserine + Thiosulfate + Thioredoxin + H+ <=> L-Homocysteine + Sulfite + Thioredoxin disulfide + Acetate (R02026). Catalysed by O-acetylhomoserine (thiol)-lyase: MSBRM_1257.
* Nicotinamide-beta-riboside <=> Nicotinamide D-ribonucleotide. Nicotinamide D-ribonucleotide + H2O <=> Nicotinamide-beta-riboside + Orthophosphate (R02323, EC 3.1.3.5). Catalysed by 5'-nucleotidase: MSBRM_1918; 5'/3'-nucleotidase: MSBRM_3430.
* Nicotinamide D-ribonucleotide <=> NAD+. NAD+ + H2O <=> AMP + Nicotinamide D-ribonucleotide (R00103, EC 3.6.1.22). Catalysed by NAD+ diphosphatase: MSBRM_1985.
* Nicotinamide D-ribonucleotide <=> NAD+. ATP + Nicotinamide D-ribonucleotide <=> Diphosphate + NAD+ (R00137, EC 2.7.7.1). Catalysed by nicotinamide-nucleotide adenylyltransferase: MSBRM_2696.
* Deoxyuridine <=> dUMP. dUMP + H2O <=> Deoxyuridine + Orthophosphate (R02102, EC 3.1.3.5). Catalysed by 5'-nucleotidase: MSBRM_1918; 5'/3'-nucleotidase: MSBRM_3430.
* beta-D-Fructose 6-phosphate <=> alpha-D-Glucose 6-phosphate. alpha-D-Glucose 6-phosphate <=> beta-D-Fructose 6-phosphate (R02740, EC 5.3.1.9). Catalysed by glucose-6-phosphate isomerase, archaeal: MSBRM_2944.
* 3-Oxoacyl-[acyl-carrier protein] <=> (3R)-3-Hydroxyacyl-[acyl-carrier protein]. (3R)-3-Hydroxyacyl-[acyl-carrier protein] + NADP+ <=> 3-Oxoacyl-[acyl-carrier protein] + NADPH + H+ (R02767, EC 1.1.1.100). Catalysed by 3-oxoacyl-[acyl-carrier protein] reductase: MSBRM_2104, MSBRM_2105.
* MurAc(oyl-L-Ala-D-gamma-Glu-L-Lys-D-Ala-D-Ala)-diphospho-undecaprenol <=> Undecaprenyl-diphospho-N-acetylmuramoyl-(N-acetylglucosamine)-L-alanyl-gamma-D-glutamyl-L-lysyl-D-alanyl-D-alanine. MurAc(oyl-L-Ala-D-gamma-Glu-L-Lys-D-Ala-D-Ala)-diphospho-undecaprenol + UDP-N-acetyl-alpha-D-glucosamine <=> Undecaprenyl-diphospho-N-acetylmuramoyl-(N-acetylglucosamine)-L-alanyl-gamma-D-glutamyl-L-lysyl-D-alanyl-D-alanine + UDP (R05662, EC 2.4.1.227). Catalysed by UDP-N-acetylglucosamine--N-acetylmuramyl-(pentapeptide) pyrophosphoryl-undecaprenol N-acetylglucosamine transferase: MSBRM_2493.
* XTP <=> Xanthosine 5'-phosphate. XTP + H2O <=> Xanthosine 5'-phosphate + Diphosphate (R02720, EC 3.6.1.66). Catalysed by XTP/dITP diphosphohydrolase: MSBRM_2676.
* Reduced coenzyme F420 <=> Coenzyme F420. Coenzyme F420 + Hydrogen <=> Reduced coenzyme F420 (R03025, EC 1.12.98.1). Catalysed by coenzyme F420 hydrogenase subunit alpha: MSBRM_1453, MSBRM_3020; coenzyme F420 hydrogenase subunit beta: MSBRM_0112, MSBRM_1455, MSBRM_3017, MSBRM_3227; coenzyme F420 hydrogenase subunit delta: MSBRM_3019; coenzyme F420 hydrogenase subunit gamma: MSBRM_1454, MSBRM_3018.
* 2-Carboxy-2,5-dihydro-5-oxofuran-2-acetate <=> 2-Oxo-2,3-dihydrofuran-5-acetate. 2-Carboxy-2,5-dihydro-5-oxofuran-2-acetate <=> 2-Oxo-2,3-dihydrofuran-5-acetate + CO2 (R03470, EC 4.1.1.44). Catalysed by 4-carboxymuconolactone decarboxylase: MSBRM_0275.
* 3'-AMP <=> Adenosine. 3'-AMP + H2O <=> Adenosine + Orthophosphate (R01562, EC 3.1.3.6). Catalysed by 5'/3'-nucleotidase: MSBRM_3430.
* 3'-UMP <=> Uridine. 3'-UMP + H2O <=> Uridine + Orthophosphate (R01877, EC 3.1.3.6). Catalysed by 5'/3'-nucleotidase: MSBRM_3430.
* Carbamate <=> Carbamoyl phosphate. ATP + Carbamate <=> ADP + Carbamoyl phosphate (R01395, EC 6.3.5.5). Catalysed by carbamoyl-phosphate synthase large subunit: MSBRM_1223; carbamoyl-phosphate synthase small subunit: MSBRM_1224.
* L-Selenocysteine <=> L-Alanine + Hydrogen selenide. L-Selenocysteine + Reduced acceptor <=> Hydrogen selenide + L-Alanine + Acceptor (R03599, EC 4.4.1.16). Catalysed by cysteine desulfurase / selenocysteine lyase: MSBRM_0315.
* Phylloquinone <=> Phylloquinol. Phylloquinone + NADH + H+ <=> Phylloquinol + NAD+ (R03816, EC 1.6.5.2). Catalysed by NAD(P)H dehydrogenase (quinone): MSBRM_0230, MSBRM_0244; NAD(P)H dehydrogenase (quinone): MSBRM_0758.
* Glutaminyl-tRNA <=> L-Glutamyl-tRNA(Gln). Glutaminyl-tRNA + L-Glutamate + Orthophosphate + ADP <=> L-Glutamyl-tRNA(Gln) + L-Glutamine + ATP + H2O (R03905, EC 6.3.5.7). Catalysed by aspartyl-tRNA(Asn)/glutamyl-tRNA(Gln) amidotransferase subunit A: MSBRM_0110; aspartyl-tRNA(Asn)/glutamyl-tRNA(Gln) amidotransferase subunit B: MSBRM_0109; aspartyl-tRNA(Asn)/glutamyl-tRNA(Gln) amidotransferase subunit C: MSBRM_0111; glutamyl-tRNA(Gln) amidotransferase subunit E: MSBRM_1240; glutamyl-tRNA(Gln) amidotransferase subunit D: MSBRM_1047.
* 3'-CMP <=> Cytidine. 3'-CMP + H2O <=> Cytidine + Orthophosphate (R02370, EC 3.1.3.6). Catalysed by 5'/3'-nucleotidase: MSBRM_3430.
* Selenohomocysteine <=> L-Selenomethionine. Selenohomocysteine + 5-Methyltetrahydropteroyltri-L-glutamate <=> L-Selenomethionine + Tetrahydropteroyltri-L-glutamate (R09365, EC 2.1.1.14). Catalysed by 5-methyltetrahydropteroyltriglutamate--homocysteine methyltransferase: MSBRM_3479, MSBRM_3480.
* L-Selenomethionine <=> Methaneselenol. L-Selenomethionine + H2O <=> Methaneselenol + Ammonia + 2-Oxobutanoate (R04770, EC 4.4.1.11). Catalysed by methionine-gamma-lyase: MSBRM_1185.
* L-Selenomethionine <=> Selenomethionyl-tRNA(Met). ATP + L-Selenomethionine + tRNA(Met) <=> AMP + Diphosphate + Selenomethionyl-tRNA(Met) (R04773, EC 6.1.1.10). Catalysed by methionyl-tRNA synthetase: MSBRM_3111.
* Guanosine 3'-phosphate <=> Guanosine. Guanosine 3'-phosphate + H2O <=> Guanosine + Orthophosphate (R02148, EC 3.1.3.6). Catalysed by 5'/3'-nucleotidase: MSBRM_3430.
* trans-3-Chloroallyl aldehyde <=> trans-3-Chloro-2-propene-1-ol. trans-3-Chloro-2-propene-1-ol + NAD+ <=> trans-3-Chloroallyl aldehyde + NADH + H+ (R05233, EC 1.1.1.1). Catalysed by alcohol dehydrogenase: MSBRM_1666.
* cis-3-Chloroallyl aldehyde <=> cis-3-Chloro-2-propene-1-ol. cis-3-Chloro-2-propene-1-ol + NAD+ <=> cis-3-Chloroallyl aldehyde + NADH + H+ (R05234, EC 1.1.1.1). Catalysed by alcohol dehydrogenase: MSBRM_1666.
* Cobalt-precorrin 3 <=> Cobalt-precorrin 4. Cobalt-precorrin 3 + S-Adenosyl-L-methionine <=> Cobalt-precorrin 4 + S-Adenosyl-L-homocysteine (R05809, EC 2.1.1.131). Catalysed by precorrin-3B C17-methyltransferase / cobalt-factor III methyltransferase: MSBRM_3192.
* (R,R)-Tartaric acid <=> 2-Hydroxy-3-oxosuccinate. (R,R)-Tartaric acid + NAD+ <=> 2-Hydroxy-3-oxosuccinate + NADH + H+ (R06180, EC 1.1.1.93). Catalysed by tartrate dehydrogenase/decarboxylase / D-malate dehydrogenase: MSBRM_0227.
* Propan-2-ol <=> Acetone. Acetone + NADPH + H+ <=> Propan-2-ol + NADP+ (R01550, EC 1.1.1.80). Catalysed by isopropanol dehydrogenase (NADP+): MSBRM_1462.
* (S)-2-Aminobutanoate <=> 2-Oxobutanoate. (S)-2-Aminobutanoate + 2-Oxoglutarate <=> 2-Oxobutanoate + L-Glutamate (R10991, EC 2.6.1.42). Catalysed by branched-chain amino acid aminotransferase: MSBRM_3140.

## Other genes on the map
* MSBRM_3247: putative ABC transporter ATP-binding protein [K00400]
* MSBRM_3291: Methyl coenzyme M reductase system component A2 [K00400]
* MSBRM_1448: Lead, cadmium, zinc and mercury transporting ATPase [K01535; EC 7.1.2.1]
* MSBRM_0596: V-type ATP synthase subunit G [K02107]
* MSBRM_2129: Sodium-transporting ATPase subunit B [K02108]
* MSBRM_2127: ATP synthase B chain [K02109]
* MSBRM_2128: Sodium-transporting ATPase subunit E [K02110]
* MSBRM_2126: Sodium-transporting ATPase subunit A [K02111; EC 7.1.2.2, 7.2.2.1]
* MSBRM_2133: Sodium-transporting ATPase subunit D [K02112; EC 7.1.2.2, 7.2.2.1]
* MSBRM_2132: ATP synthase epsilon chain [K02114]
* MSBRM_2125: Sodium-transporting ATPase subunit G [K02115]
* MSBRM_0590: V-type ATP synthase subunit A [K02117; EC 7.1.2.2, 7.2.2.1]
* MSBRM_0589: V-type ATP synthase subunit B [K02118]
* MSBRM_0592: V-type ATP synthase subunit C [K02119]
* MSBRM_0588: V-type ATP synthase subunit D [K02120]
* MSBRM_0593: V-type ATP synthase subunit E [K02121]
* MSBRM_0591: V-type ATP synthase subunit F [K02122]
* MSBRM_0595: V-type ATP synthase subunit I [K02123]
* MSBRM_0584: V-type ATP synthase subunit K [K02124]
* MSBRM_0594: V-type ATP synthase subunit K [K02124]
* MSBRM_0099: Methyl coenzyme M reductase operon protein C [K03421]
* MSBRM_0098: Methyl coenzyme M reductase operon protein D [K03422]

## Modules complete in this genome
* Valine/isoleucine biosynthesis, pyruvate => valine / 2-oxobutanoate => isoleucine (M00019)
* Serine biosynthesis, glycerate-3P => serine (M00020)
* Cysteine biosynthesis, serine => cysteine (M00021)
* Tryptophan biosynthesis, chorismate => tryptophan (M00023)
* GABA (gamma-Aminobutyrate) shunt (M00027)
* Methanogenesis, methanol => methane (M00356)
* Methanogenesis, acetate => methane (M00357)
* C10-C20 isoprenoid biosynthesis, bacteria (M00364)
* C10-C20 isoprenoid biosynthesis, archaea (M00365)
* Ornithine biosynthesis, glutamate => ornithine (M00028)
* Adenine ribonucleotide biosynthesis, IMP => ADP,ATP (M00049)
* De novo pyrimidine biosynthesis, glutamine (+ PRPP) => UMP (M00051)
* Pyrimidine ribonucleotide biosynthesis, UMP => UDP/UTP,CDP/CTP (M00052)
* Citrate cycle, first carbon oxidation, oxaloacetate => 2-oxoglutarate (M00010)
* Glycolysis, core module involving three-carbon compounds (M00002)
* PRPP biosynthesis, ribose-5P => PRPP (M00005)
* Glycolysis (Embden-Meyerhof pathway), glucose => pyruvate (M00001)
* Proline biosynthesis, glutamate => proline (M00015)
* F420 biosynthesis, archaea (M00378)
* Isoleucine biosynthesis, pyruvate => 2-oxobutanoate (M00535)
* Acetyl-CoA pathway, CO2 => acetyl-CoA (M00422)
* Methanogenesis, methylamine/dimethylamine/trimethylamine => methane (M00563)
* 2-Oxocarboxylic acid chain extension, 2-oxoglutarate => 2-oxoadipate => 2-oxopimelate => 2-oxosuberate (M00608)
* Methanogenesis, CO2 => methane (M00567)
* V/A-type ATPase, prokaryotes (M00159)
* Phosphate acetyltransferase-acetate kinase pathway, acetyl-CoA => acetate (M00579)
* Pentose phosphate pathway, archaea, fructose-6P => ribose-5P (M00580)
* Leucine biosynthesis, 2-oxoisovalerate => 2-oxoisocaproate (M00432)
* CAM (Crassulacean acid metabolism), dark (M00168)
* Pyruvate oxidation, pyruvate => acetyl-CoA (M00307)
* Nitrogen fixation, nitrogen => ammonia (M00175)
* C5 isoprenoid biosynthesis, mevalonate pathway, archaea (M00849)
* Arginine biosynthesis, ornithine => arginine (M00844)
* Heme biosynthesis, archaea, siroheme => heme (M00847)
* dTDP-L-Rha biosynthesis, Glc-1P => dTDP-L-Rha (M00793)
* Coenzyme F430 biosynthesis, sirohydrochlorin => coenzyme F430 (M00836)
* Molybdenum cofactor biosynthesis, GTP => molybdenum cofactor (M00880)
* Pentose bisphosphate pathway (nucleoside degradation), archaea, nucleoside/NMP => 3-PGA/glycerone phosphate (M00968)
* UDP-GlcNAc biosynthesis, prokaryotes, Fru-6P => UDP-GlcNAc (M00909)
* Pyridoxal phosphate biosynthesis, R5P + glyceraldehyde-3P + glutamine => pyridoxal-P (M00916)
* Methanofuran biosynthesis (M00935)
* Thiamine biosynthesis, archaea, AIR (+ NAD+) => TMP/TPP (M00896)
* Thiamine salvage pathway, HMP/HET => TMP (M00899)
* GDP-L-Fuc biosynthesis, GDP-Man => GDP-L-Fuc (M01016)
* UDP-ManNAcA biosynthesis, UDP-GlcNAc => UDP-ManNAcA (M01014)
* GDP-Man biosynthesis, Fru-6P => GDP-Man (M01000)

## Related pathways
* Glycolysis / Gluconeogenesis; Citrate cycle (TCA cycle); Pentose phosphate pathway; Pentose and glucuronate interconversions; Fructose and mannose metabolism; Galactose metabolism; Fatty acid biosynthesis; Fatty acid degradation; Ubiquinone and other terpenoid-quinone biosynthesis; Oxidative phosphorylation; Arginine biosynthesis; Purine metabolism; Pyrimidine metabolism; Alanine, aspartate and glutamate metabolism; Glycine, serine and threonine metabolism; Monobactam biosynthesis; Cysteine and methionine metabolism; Valine, leucine and isoleucine degradation; Valine, leucine and isoleucine biosynthesis; Lysine biosynthesis; Lysine degradation; Arginine and proline metabolism; Carbapenem biosynthesis; Histidine metabolism; Tyrosine metabolism; Phenylalanine metabolism; Benzoate degradation; Tryptophan metabolism; Phenylalanine, tyrosine and tryptophan biosynthesis; Novobiocin biosynthesis; beta-Alanine metabolism; Taurine and hypotaurine metabolism; Selenocompound metabolism; D-Amino acid metabolism; Glutathione metabolism; Starch and sucrose metabolism; Amino sugar and nucleotide sugar metabolism; Streptomycin biosynthesis; Polyketide sugar unit biosynthesis; Acarbose and validamycin biosynthesis; Exopolysaccharide biosynthesis; Inositol phosphate metabolism; Glycerophospholipid metabolism; Pyruvate metabolism; Chloroalkane and chloroalkene degradation; Naphthalene degradation; Aminobenzoate degradation; Glyoxylate and dicarboxylate metabolism; Nitrotoluene degradation; Propanoate metabolism; Butanoate metabolism; C5-Branched dibasic acid metabolism; One carbon pool by folate; Methane metabolism; Carbon fixation by Calvin cycle; Other carbon fixation pathways; Thiamine metabolism; Riboflavin metabolism; Vitamin B6 metabolism; Nicotinate and nicotinamide metabolism; Pantothenate and CoA biosynthesis; Biotin metabolism; Folate biosynthesis; Porphyrin metabolism; Terpenoid backbone biosynthesis; Nitrogen metabolism; Sulfur metabolism; Biosynthesis of various plant secondary metabolites
